One subsystem of Bifidobacterium longum longum CCUG 52486 (cgj-tang/MAMBO_MCMC_run), a genome-scale metabolic model of Bifidobacterium longum: 7 reactions and 1 gene.
The model file names no subsystems; reactions are grouped by the subsystem or pathway that their identifiers have in BiGG, VMH, KEGG or MetaCyc, so a group may be only a fragment of its pathway.

- Acetoacetyl-CoA + proton + Nicotinamide adenine dinucleotide - reduced ⇌ (S)-3-hydroxybutanoyl-CoA(4-) + Nicotinamide adenine dinucleotide in the cytosol. 3-hydroxyacyl-CoA dehydrogenase (acetoacetyl-CoA) (EC 1.1.1.35), encoded by 0000000.0.peg.2011 [g241].
- 3-Oxohexanoyl-CoA + proton + Nicotinamide adenine dinucleotide - reduced ⇌ (S)-3-Hydroxyhexanoyl-CoA + Nicotinamide adenine dinucleotide in the cytosol. 3-hydroxyacyl-CoA dehydrogenase (3-oxohexanoyl-CoA) (EC 1.1.1.35), encoded by 0000000.0.peg.2011 [g241].
- 3-Oxooctanoyl-CoA + proton + Nicotinamide adenine dinucleotide - reduced ⇌ (S)-3-Hydroxyoctanoyl-CoA + Nicotinamide adenine dinucleotide in the cytosol. 3-hydroxyacyl-CoA dehydrogenase (3-oxooctanoyl-CoA) (EC 1.1.1.35), encoded by 0000000.0.peg.2011 [g241].
- 3-Oxodecanoyl-CoA + proton + Nicotinamide adenine dinucleotide - reduced ⇌ (S)-3-Hydroxydecanoyl-CoA + Nicotinamide adenine dinucleotide in the cytosol. 3-hydroxyacyl-CoA dehydrogenase (3-oxodecanoyl-CoA) (EC 1.1.1.35), encoded by 0000000.0.peg.2011 [g241].
- 3-Oxododecanoyl-CoA + proton + Nicotinamide adenine dinucleotide - reduced ⇌ (S)-3-Hydroxydodecanoyl-CoA + Nicotinamide adenine dinucleotide in the cytosol. 3-hydroxyacyl-CoA dehydrogenase (3-oxododecanoyl-CoA) (EC 1.1.1.35), encoded by 0000000.0.peg.2011 [g241].
- 3-Oxotetradecanoyl-CoA + proton + Nicotinamide adenine dinucleotide - reduced ⇌ (S)-3-Hydroxytetradecanoyl-CoA + Nicotinamide adenine dinucleotide in the cytosol. 3-hydroxyacyl-CoA dehydrogenase (3-oxotetradecanoyl-CoA) (EC 1.1.1.35), encoded by 0000000.0.peg.2011 [g241].
- 3-oxopalmitoyl-CoA(4-) + proton + Nicotinamide adenine dinucleotide - reduced ⇌ (S)-3-Hydroxyhexadecanoyl-CoA + Nicotinamide adenine dinucleotide in the cytosol. 3-hydroxyacyl-CoA dehydrogenase (3-oxohexadecanoyl-CoA) (EC 1.1.1.35), encoded by 0000000.0.peg.2011 [g241].

Subsystem: Membrane Lipid Metabolism